One subsystem of GCA_001729785.1 (dienerlab/2026_strain_course), a genome-scale metabolic model of an organism or community that the file does not name: 5 reactions and 7 genes.

reaction | equation | compartment | EC | gene rule | PMID
NADP+ 2'-phosphohydrolase | H2O + NADP → Phosphate + NAD | cytosol | 3.1.3.2, 3.1.3.1 | CP017183_1_1503 or CP017183_1_1737 or CP017183_1_2390 or CP017183_1_301 or CP017183_1_3407 or CP017183_1_3779 or CP017183_1_3862 | -
Riboflavin-5-phosphate phosphohydrolase (acid optimum) | H2O + FMN → Phosphate + Riboflavin | cytosol | 3.1.3.2, 3.1.3.1 | CP017183_1_1503 or CP017183_1_1737 or CP017183_1_2390 or CP017183_1_301 or CP017183_1_3407 or CP017183_1_3779 or CP017183_1_3862 | -
Glycerone phosphate phosphohydrolase (alkaline optimum) | H2O + Glycerone-phosphate → Phosphate + Glycerone | cytosol | 3.1.3.2, 3.1.3.1 | CP017183_1_1503 or CP017183_1_1737 or CP017183_1_2390 or CP017183_1_301 or CP017183_1_3407 or CP017183_1_3779 or CP017183_1_3862 | -
thiamin monophosphate phosphohydrolase | H2O + Thiamine phosphate → Phosphate + Thiamin | cytosol | 3.1.3.2, 3.1.3.1 | CP017183_1_1503 or CP017183_1_1737 or CP017183_1_2390 or CP017183_1_301 or CP017183_1_3407 or CP017183_1_3779 or CP017183_1_3862 | -
4-Nitrophenyl phosphate phosphohydrolase | H2O + 4-Nitrophenyl phosphate → Phosphate + PNP | cytosol | 3.1.3.2, 3.1.3.1 | CP017183_1_1503 or CP017183_1_1737 or CP017183_1_2390 or CP017183_1_301 or CP017183_1_3407 or CP017183_1_3779 or CP017183_1_3862 | -

Subsystem: phosphate acquisition